# Cardiolipin Biosynthesis CL(i-13:0/a-15:0/a-13:0/a-25:0) (SMP0055609, PW056526)

Organism: Homo sapiens
Category: Disease

## Summary
Cardiolipin (CL) is an important component of the inner mitochondrial membrane where it constitutes about 20% of the total lipid composition. It is essential for the optimal function of numerous enzymes that are involved in mitochondrial energy metabolism. (Wikipedia) Cardiolipin biosynthesis occurs mainly in the mitochondria, but there also exists an alternative synthesis route for CDP-diacylglycerol that takes place in the endoplasmic reticulum. This second route may supplement this pathway. All membrane-localized enzymes are coloured dark green in the image. First, dihydroxyacetone phosphate (or glycerone phosphate) from glycolysis is used by the cytosolic enzyme glycerol-3-phosphate dehydrogenase [NAD(+)] to synthesize sn-glycerol 3-phosphate. Second, the mitochondrial outer membrane enzyme glycerol-3-phosphate acyltransferase esterifies an acyl-group to the sn-1 position of sn-glycerol 3-phosphate to form 1-acyl-sn-glycerol 3-phosphate (lysophosphatidic acid or LPA). Third, the enzyme 1-acyl-sn-glycerol-3-phosphate acyltransferase converts LPA into phosphatidic acid (PA or 1,2-diacyl-sn-glycerol 3-phosphate) by esterifying an acyl-group to the sn-2 position of the glycerol backbone. PA is then transferred to the inner mitochondrial membrane to continue cardiolipin synthesis. Fourth, magnesium-dependent phosphatidate cytidylyltransferase catalyzes the conversion of PA into CDP-diacylglycerol. Fifth, CDP-diacylglycerol--glycerol-3-phosphate 3-phosphatidyltransferase synthesizes phosphatidylglycerophosphate (PGP). Sixth, phosphatidylglycerophosphatase and protein-tyrosine phosphatase dephosphorylates PGP to form phosphatidylglycerol (PG). Last, cardiolipin synthase catalyzes the synthesis of cardiolipin by transferring a phosphatidyl group from a second CDP-diacylglycerol to PG. It requires a divalent metal cation cofactor. Newly synthesized cardiolipins undergo remodeling, a process carried out by the enzyme tafazzin. A mutated tafazzin gene disrupts this post-synthetic remodeling and causes Barth syndrome (BTHS), an X-linked human disease (PMID: 16973164). BTHS patients seem to lack acyl specificity and consequently, many potential cardiolipin species can exist (PMID: 16226238).

## Proteins
Phosphatidate cytidylyltransferase 2 (CDS2, O95674); Cardiolipin synthase (CRLS1, Q9UJA2); CDP-diacylglycerol--glycerol-3-phosphate 3-phosphatidyltransferase, mitochondrial (PGS1, Q32NB8); Glycerol-3-phosphate acyltransferase 1, mitochondrial (GPAM, Q9HCL2); Glycerol-3-phosphate dehydrogenase [NAD(+)], cytoplasmic (GPD1, P21695); Phosphatidylglycerophosphatase and protein-tyrosine phosphatase 1 (PTPMT1, Q8WUK0); 1-acyl-sn-glycerol-3-phosphate acyltransferase epsilon (AGPAT5, Q9NUQ2)

## Metabolites
Anteisopentadecanoyl-CoA; CDP-DG(a-13:0/a-25:0); CDP-DG(i-13:0/a-15:0); CL(i-13:0/a-15:0/a-13:0/a-25:0); Coenzyme A; Cytidine monophosphate; Cytidine triphosphate; Dihydroxyacetone phosphate; Glycerol 3-phosphate; Hydrogen Ion; Isotridecanoyl-CoA; LPA(i-13:0/0:0); NAD; NADH; PA(i-13:0/a-15:0); PG(i-13:0/a-15:0); PGP(i-13:0/a-15:0); Phosphate; Pyrophosphate; Water

## Reactions
1. NADH + Dihydroxyacetone phosphate + Hydrogen Ion => NAD + Glycerol 3-phosphate; catalyst: Glycerol-3-phosphate dehydrogenase [NAD(+)], cytoplasmic (GPD1)
2. Isotridecanoyl-CoA + Glycerol 3-phosphate => Coenzyme A + LPA(i-13:0/0:0); catalyst: Glycerol-3-phosphate acyltransferase 1, mitochondrial (GPAM)
3. LPA(i-13:0/0:0) + Anteisopentadecanoyl-CoA => Coenzyme A + PA(i-13:0/a-15:0); catalyst: 1-acyl-sn-glycerol-3-phosphate acyltransferase epsilon (AGPAT5)
4. Cytidine triphosphate + PA(i-13:0/a-15:0) => CDP-DG(i-13:0/a-15:0) + Pyrophosphate; catalyst: Phosphatidate cytidylyltransferase 2 (CDS2); EC 2.7.7.41
5. CDP-DG(i-13:0/a-15:0) + Glycerol 3-phosphate => PGP(i-13:0/a-15:0) + Cytidine monophosphate; catalyst: CDP-diacylglycerol--glycerol-3-phosphate 3-phosphatidyltransferase, mitochondrial (PGS1); EC 2.7.8.5
6. PGP(i-13:0/a-15:0) + Water => PG(i-13:0/a-15:0) + Phosphate; catalyst: Phosphatidylglycerophosphatase and protein-tyrosine phosphatase 1 (PTPMT1)
7. CDP-DG(a-13:0/a-25:0) + PG(i-13:0/a-15:0) => Cytidine monophosphate + CL(i-13:0/a-15:0/a-13:0/a-25:0); catalyst: Cardiolipin synthase (CRLS1)

## Linked pathways
Glycolysis via Dihydroxyacetone phosphate

## References
PMID 16678169, PMID 21173190, PMID 22409430, PMID 18238778, PMID 16460752, PMID 24549054, PMID 7772607, PMID 14702039, PMID 17974005